One subsystem of AGORA 1.03 Neisseria mucosa ATCC 25996, a genome-scale metabolic model of Neisseria mucosa ATCC 25996: 3 reactions and 4 genes.

reaction | equation | compartment | EC | gene rule | PMID
Carboxylic Acid Dissociation | CO2 + H2O <=> H+ + Bicarbonate | cytosol | - | g.2185.peg.1796 or g.2185.peg.57 or g.2185.peg.22 | -
Inorganic Triphosphatase | H2O + triphosphate(5-) => H+ + phosphate + Diphosphate | cytosol | 3.6.1.25 | - | -
Peroxidase (Multiple Substrates) | Hydrogen peroxide + methanol => formaldehyde + 2 H2O | cytosol | 1.11.1.21, 1.11.1.6, 1.11.1.7 | g.2185.peg.1834 | -

Subsystem: Miscellaneous